One subsystem of OptFlux repository model iPC815, a genome-scale metabolic model of an organism that the file does not name: 7 reactions and 7 genes.

1. lauroyl acyltransferase to tetra-acyl KDO2 lipid A
   Dodecanoyl-ACP (n-C12:0ACP) + KDO(2)-lipid IV(A) <=> KDO2-(lauroyl)-lipid4 + acyl carrier protein  (cytosol)
   Genes: YPO2063

2. palmitoleoyl acyltransferase to penta-acyl KDO2 lipid A
   KDO2-(lauroyl)-lipid4 + cis-hexadec-9-enoyl-[acyl-carrier protein] (n-C16:1) <=> KDO2-(lauroyl)-(hexadecenoic)-lipid4 + acyl carrier protein  (cytosol)
   Genes: YPO3632

3. KO-KDO hexa-acyl lipid A synthesis from KDO2 hexa-acyl lipid A
   KDO2-(lauroyl)-(hexadecenoic)-lipid4 + O2 + 2-Oxoglutarate <=> CO2 + KO-KDO-laur-hde-lipid4 + Succinate  (cytosol)
   Genes: YPO1650

4. Hexa-acyl LPS biosynthesis
   3 ADP-L-glycero-D-manno-heptose + KO-KDO-laur-hde-lipid4 + UDPgalactose + UDP-N-acetyl-D-glucosamine + UDPglucose + ADP-D-glycero-D-manno-heptose => 4 ADP + 7 H+ + 3 UDP + LPS with hexaacyl lipidA  (cytosol)
   Genes: (YPO0056 and YPO0057) and YPO0416

5. D-sedoheptulose 7-phosphate isomerase, EC 5.3.1.28
   D-sedoheptulose 7-phosphate <=> D-glycero-D-manno-heptose 7-phosphate  (cytosol)
   Genes: YPO3243

6. Penta-acyl LPS biosynthesis
   3 ADP-L-glycero-D-manno-heptose + KO-KDO-pentaacyl-lipid4 + UDPgalactose + UDP-N-acetyl-D-glucosamine + UDPglucose + ADP-D-glycero-D-manno-heptose => 4 ADP + 7 H+ + 3 UDP + LPS with pentaacyl lipidA  (cytosol)
   Genes: (YPO0056 and YPO0057) and YPO0416

7. Tetra-acyl LPS biosynthesis
   3 ADP-L-glycero-D-manno-heptose + UDP-N-acetyl-D-glucosamine + UDPglucose + KO-KDO-LIPID A + ADP-D-glycero-D-manno-heptose => 4 ADP + 6 H+ + 2 UDP + LPS with tetraacyl lipidA  (cytosol)
   Genes: (YPO0056 and YPO0057) and YPO0416

Genes: YPO2063, YPO1650, YPO3243, YPO0056, YPO0057, YPO0416, YPO3632

Subsystem: Lipopolysaccharide biosynthesis